One subsystem of AGORA2 Lachnoclostridium nov ERR2230065, a genome-scale metabolic model of Lachnoclostridium nov ERR2230065, version 2.01: 12 reactions and 19 genes.
Reactions are grouped by the subsystem they have in other AGORA2 strains.

1. Carbamoyl-Phosphate Synthase (Glutamine-Hydrolysing), EC 6.3.5.5
   2 ATP + L-glutamine + H2O + Bicarbonate => 2 ADP + Carbamoyl phosphate + L-glutamate + 2 H+ + phosphate  (cytoplasm)
   Genes: ERR2230065.contigs.RAST.CDS.2488 and ERR2230065.contigs.RAST.CDS.2489

2. aspartate carbamoyltransferase, EC 2.1.3.2
   L-aspartate + Carbamoyl phosphate => N-Carbamoyl-L-aspartate + H+ + phosphate  (cytoplasm)
   Genes: ERR2230065.contigs.RAST.CDS.2249 or ERR2230065.contigs.RAST.CDS.2250

3. Dihydroorotase, EC 3.5.2.3
   (S)-dihydroorotate + H2O <=> N-Carbamoyl-L-aspartate + H+  (cytoplasm)
   Genes: ERR2230065.contigs.RAST.CDS.1657

4. CTP Synthase (Glutamine), EC 6.3.4.2
   ATP + L-glutamine + H2O + UTP => ADP + CTP + L-glutamate + 2 H+ + phosphate  (cytoplasm)
   Genes: ERR2230065.contigs.RAST.CDS.248

5. dihydoorotic acid dehydrogenase (quinone8), EC 1.3.5.2
   (S)-dihydroorotate + Ubiquinone-8 => Orotate + Ubiquinol-8  (cytoplasm)
   Genes: ERR2230065.contigs.RAST.CDS.2934 and ERR2230065.contigs.RAST.CDS.2933

6. Orotidine-5-phosphate pyrophosphate phosphoribosyltransferase, EC 2.4.2.10
   Orotate + 5-Phospho-alpha-D-ribose 1-diphosphate => Orotidine 5-phosphate + Diphosphate  (cytoplasm)
   Genes: ERR2230065.contigs.RAST.CDS.237

7. Orotidine-5-Phosphate Decarboxylase, EC 4.1.1.23
   H+ + Orotidine 5-phosphate => CO2 + UMP  (cytoplasm)
   Genes: ERR2230065.contigs.RAST.CDS.2935

8. dihydroorotic acid (menaquinone-8), EC 1.3.5.2
   (S)-dihydroorotate + Menaquinone 8 => Menaquinol 8 + Orotate  (cytoplasm)
   Genes: ERR2230065.contigs.RAST.CDS.2934 and ERR2230065.contigs.RAST.CDS.2933

9. Uridine Kinase (ATP:Uridine), EC 2.7.1.213, 2.7.1.48
   ATP + Uridine => ADP + H+ + UMP  (cytoplasm)
   Genes: ERR2230065.contigs.RAST.CDS.2417

10. uridine kinase (GTP:Uridine), EC 2.7.1.48
   GTP + Uridine => GDP + H+ + UMP  (cytoplasm)
   Genes: ERR2230065.contigs.RAST.CDS.2417

11. uridine kinase (ITP:Uridine), EC 2.7.1.48
   ITP(3-) + Uridine => H+ + IDP(3-) + UMP  (cytoplasm)
   Genes: ERR2230065.contigs.RAST.CDS.2417

12. yUMP synthetase, EC 4.2.1.70
   alpha-D-Ribose 5-phosphate + uracil <=> H2O + Pseudouridine 5-phosphate  (cytoplasm)
   Genes: ((ERR2230065.contigs.RAST.CDS.146 or ERR2230065.contigs.RAST.CDS.1106 or ERR2230065.contigs.RAST.CDS.298) and ERR2230065.contigs.RAST.CDS.508) or (unknown gene and ERR2230065.contigs.RAST.CDS.2277 and (ERR2230065.contigs.RAST.CDS.3054 or ERR2230065.contigs.RAST.CDS.2943) and ERR2230065.contigs.RAST.CDS.2281 and unknown genes

Subsystem: Pyrimidine synthesis